Pyruvate metabolism in Pseudoroseomonas cervicalis ATCC 49957
Subsystem of 525371.3 (emmamglass/ProbioticsAndWomensHealth), a genome-scale metabolic model of Pseudoroseomonas cervicalis ATCC 49957. It holds 15 reactions and 24 genes.
The model file names no subsystems; reactions are grouped by the subsystem or pathway that their identifiers have in BiGG, VMH, KEGG or MetaCyc, so a group may be only a fragment of its pathway.
Identifiers like acr:Acry_2450 are KEGG genes, often of other species, which seem to stand in for this genome's matching genes.

reaction | equation | compartment | EC | gene rule | PMID
(R)-S-Lactoylglutathione methylglyoxal-lyase (isomerizing) | (R)-S-Lactoylglutathione <-> 2-Oxopropanal + GSH | cytosol | 4.4.1.5 | acr:Acry_2450 or bss:BSUW23_13930 | -
Glyoxalase Ii | H2O + (R)-S-Lactoylglutathione <-> GSH + H+ + D-Lactate | cytosol | 3.1.2.6 | ros:CTJ15_18030 or mrb:Mrub_2849 or haxi:HAALTHF_35130n or tpy:CQ11_04180 | -
(R)-Lactate:ferricytochrome-c 2-oxidoreductase | D-Lactate + 2 Cytochrome c3+ <-> Pyruvate + 2 H+ + 2 Cytochrome c2+ | cytosol | 1.1.2.4 | rgi:RGI145_10935 or rru:Rru_A0442 | -
Ppdk | Pyruvate + ATP + Phosphate -> PPi + AMP + Phosphoenolpyruvate + 2 H+ | cytosol | 2.7.9.1 | ros:CTJ15_05570 | -
NTP:pyruvate O2-phosphotransferase | NTP + Pyruvate <-> NDP + Phosphoenolpyruvate + H+ | cytosol | 2.7.1.40 | ros:CTJ15_17190 or rgi:RGI145_06375 | -
Phosphoenolpyruvate Carboxylase | H2O + CO2 + Phosphoenolpyruvate <-> Phosphate + Oxaloacetate + H+ | cytosol | 4.1.1.31 | met:M446_4569 | -
Malate Dehydrogenase (Oxaloacetate Decarboxylating) (Nadp+) | NADP + L-Malate <-> NADPH + CO2 + Pyruvate | cytosol | 1.1.1.40 | rgi:RGI145_05555 or rgi:RGI145_16400 | -
'malic' enzyme | NAD + L-Malate <-> NADH + CO2 + Pyruvate | cytosol | 1.1.1.38, 1.1.1.39 | cyi:CBM981_0512 | -
L-Lactate Dehydrogenase (Ferricytochrome) | 2 Cytochrome c3+ + L-Lactate <-> Pyruvate + 2 H+ + 2 Cytochrome c2+ | cytosol | 1.1.2.3 | spiu:SPICUR_03650 or star:G3545_09990 | -
D-Lactaldehyde Dehydrogenase | D-Lactaldehyde + NAD <-> NADH + H+ + 2-Oxopropanal | cytosol | 1.1.1.21, 1.1.1.78, 1.1.1.79 | ros:CTJ15_10435 or rgi:RGI145_10050 | -
(S)-Lactate:oxygen 2-oxidoreductase(decarboxylating) | L-Lactate + O2 -> H2O + CO2 + Acetate | cytosol | 1.13.12.4 | gba:J421_2178 | -
ATP:acetate adenylyltransferase | ATP + Acetate -> Acetyl adenylate + PPi | cytosol | 6.2.1.1 | rgi:RGI145_18060 or mhd:Marky_1817 | -
Acetyl Adenylate:Coa Acetyltransferase | CoA + Acetyl adenylate <-> AMP + Acetyl-CoA + H+ | cytosol | 6.2.1.1 | rgi:RGI145_18060 or mhd:Marky_1817 | -
Malate Synthase | H2O + Acetyl-CoA + Glyoxalate -> CoA + H+ + L-Malate | cytosol | 2.3.3.9, 4.1.3.2 | rmuc:FOB66_07930 | -
Acylphosphatase | H2O + Acetylphosphate -> Phosphate + Acetate + H+ | cytosol | 3.6.1.7 | ros:CTJ15_11770 | -

Genes: ros:CTJ15_05570, ros:CTJ15_17190, rgi:RGI145_06375, acr:Acry_2450, bss:BSUW23_13930, rgi:RGI145_18060, mhd:Marky_1817, rgi:RGI145_05555, rgi:RGI145_16400, rgi:RGI145_10935, rru:Rru_A0442, ros:CTJ15_18030, mrb:Mrub_2849, haxi:HAALTHF_35130n, tpy:CQ11_04180, cyi:CBM981_0512, gba:J421_2178, ros:CTJ15_10435, rgi:RGI145_10050, ros:CTJ15_11770, met:M446_4569, spiu:SPICUR_03650, star:G3545_09990, rmuc:FOB66_07930